One subsystem of B_fragilis_HM_709 (behzadk/ParaGEM), a genome-scale metabolic model of an organism or community that the file does not name: 8 reactions and 9 genes.
The model file names no subsystems; reactions are grouped by the subsystem or pathway that their identifiers have in BiGG, VMH, KEGG or MetaCyc, so a group may be only a fragment of its pathway.

1. Oxoglutarate dehydrogenase (dihydrolipoamide S-succinyltransferase), EC 2.3.1.61
   CoA + S Succinyldihydrolipoamide → Succinyl-CoA + Dihydrolipoamide  (cytosol)
   Genes: EIK39643_1

2. Succinyl-CoA synthetase (ADP-forming), EC 6.2.1.5
   ATP + CoA + Succinate ⇌ ADP + Phosphate + Succinyl-CoA  (cytosol)
   Genes: EIK40864_1 and EIK40865_1

3. Fumarase, EC 4.2.1.2
   Fumarate + H2O ⇌ L-Malate  (cytosol)
   Genes: EIK38715_1

4. Malate dehydrogenase, EC 1.1.1.37
   L-Malate + NAD+ ⇌ H+ + NADH + Oxaloacetate  (cytosol)
   Genes: EIK36481_1

5. Citrate synthase, EC 2.3.3.3
   Acetyl-CoA + H2O + Oxaloacetate → Citrate + CoA + H+  (cytosol)
   Genes: EIK37597_1

6. Aconitase, EC 4.2.1.3
   Citrate ⇌ Isocitrate  (cytosol)
   Genes: EIK37599_1

7. Isocitrate dehydrogenase (NADP), EC 1.1.1.42
   Isocitrate + NADP+ ⇌ 2-Oxoglutarate + CO2 + NADPH  (cytosol)
   Genes: EIK37598_1

8. 2 oxoglutarate decarboxylase, EC 4.1.1.71
   2-Oxoglutarate + H+ → CO2 + Succinic semialdehyde  (cytosol)
   Genes: EIK39393_1

Genes: EIK37599_1, EIK39643_1, EIK37597_1, EIK38715_1, EIK37598_1, EIK36481_1, EIK39393_1, EIK40864_1, EIK40865_1

Subsystem: Citric Acid Cycle